# Aminobenzoate degradation - Escherichia coli O157:H7 EC4115 (EHEC)
KEGG pathway ecf00627
Organism: Escherichia coli O157:H7 EC4115 (EHEC) (Prokaryotes > Bacteria > Enterobacteria > Escherichia)
Genes are placed on KEGG's reference pathway by orthology. The organism may not use every step.
Class: Metabolism > Xenobiotics biodegradation and metabolism

Reactions:
- Benzoyl phosphate => Benzoate. Benzoyl phosphate + H2O <=> Benzoate + Orthophosphate (R01421, EC 3.6.1.7). Catalysed by acylphosphatase: ECH74115_1134.
- Phenol => 4-Hydroxybenzoate. 4-Hydroxybenzoate <=> Phenol + CO2 (R01238, EC 4.1.1.61). Catalysed by vanillate/4-hydroxybenzoate decarboxylase subunit C: kpdC (ECH74115_3989); flavin prenyltransferase: ubiX (ECH74115_3451), kpdB (ECH74115_3990); vanillate/4-hydroxybenzoate decarboxylase subunit D: kpdD (ECH74115_3988).
- 3-Hydroxy-5-oxohexanoate => 3-Hydroxy-5-oxohexanoyl-CoA. 3-Hydroxy-5-oxohexanoate + Acetyl-CoA <=> 3-Hydroxy-5-oxohexanoyl-CoA + Acetate (R07832, EC 2.8.3.8). Catalysed by acetate CoA-transferase: pct (ECH74115_2410).
